Lactobacillus iners UPII 143-D (Tjmoutinho/Lactobacillus): Chloroalkane and chloroalkene degradation
Organism: Lactobacillus iners
3 reactions and 2 genes.
The model file names no subsystems; reactions are grouped by the subsystem or pathway that their identifiers have in BiGG, VMH, KEGG or MetaCyc, so a group may be only a fragment of its pathway.

- NAD + trans-3-Chloro-2-propene-1-ol <-> NADH + H+ + 3-Chloroallyl aldehyde in the cytosol. trans-3-Chloro-2-propene-1-ol:NAD+ oxidoreductase (EC 1.1.1.1), encoded by 928327_._3_._peg_._638.
- NAD + cis-3-Chloro-2-propene-1-ol <-> NADH + H+ + cis-3-Chloroallyl aldehyde in the cytosol. cis-3-Chloro-2-propene-1-ol:NAD+ oxidoreductase (EC 1.1.1.1), encoded by 928327_._3_._peg_._638.
- H2O + Dichloromethane <-> Formaldehyde + 2 H+ + 2 Cl- in the cytosol. dichloromethane chloride-lyase (adding H2O; chloride-hydrolysing; formaldehyde-forming) (EC 4.5.1.3), encoded by 928327_._3_._peg_._202.